Cardiolipin Biosynthesis CL(22:5(4Z,7Z,10Z,13Z,16Z)/14:0/22:5(4Z,7Z,10Z,13Z,16Z)/18:0) (SMP0229701)

Organism: Homo sapiens
Category: Metabolite Pathway / Metabolic

Summary
Cardiolipin (CL) is an important component of the inner mitochondrial membrane where it constitutes about 20% of the total lipid composition. It is essential for the optimal function of numerous enzymes that are involved in mitochondrial energy metabolism (Wikipedia). Cardiolipin biosynthesis occurs mainly in the mitochondria, but there also exists an alternative synthesis route for CDP-diacylglycerol that takes place in the endoplasmic reticulum. This second route may supplement this pathway. All membrane-localized enzymes are coloured dark green in the image. First, dihydroxyacetone phosphate (or glycerone phosphate) from glycolysis is used by the cytosolic enzyme glycerol-3-phosphate dehydrogenase [NAD(+)] to synthesize sn-glycerol 3-phosphate. Second, the mitochondrial outer membrane enzyme glycerol-3-phosphate acyltransferase esterifies an acyl-group to the sn-1 position of sn-glycerol 3-phosphate to form 1-acyl-sn-glycerol 3-phosphate (lysophosphatidic acid or LPA). Third, the enzyme 1-acyl-sn-glycerol-3-phosphate acyltransferase converts LPA into phosphatidic acid (PA or 1,2-diacyl-sn-glycerol 3-phosphate) by esterifying an acyl-group to the sn-2 position of the glycerol backbone. PA is then transferred to the inner mitochondrial membrane to continue cardiolipin synthesis. Fourth, magnesium-dependent phosphatidate cytidylyltransferase catalyzes the conversion of PA into CDP-diacylglycerol. Fifth, CDP-diacylglycerol--glycerol-3-phosphate 3-phosphatidyltransferase synthesizes phosphatidylglycerophosphate (PGP). Sixth, phosphatidylglycerophosphatase and protein-tyrosine phosphatase dephosphorylates PGP to form phosphatidylglycerol (PG). Last, cardiolipin synthase catalyzes the synthesis of cardiolipin by transferring a phosphatidyl group from a second CDP-diacylglycerol to PG. It requires a divalent metal cation cofactor.

Proteins
Glycerol-3-phosphate dehydrogenase [NAD(+)], cytoplasmic (GPD1, P21695); 1-Acyl-sn-glycerol-3-phosphate acyltransferase epsilon (AGPAT5, Q9NUQ2); Phosphatidate cytidylyltransferase 2 (CDS2, O95674); CDP-diacylglycerol--glycerol-3-phosphate 3-phosphatidyltransferase, mitochondrial (PGS1, Q32NB8); Phosphatidylglycerophosphatase and protein-tyrosine phosphatase 1 (PTPMT1, Q8WUK0); Cardiolipin synthase (CRLS1, Q9UJA2); Glycerol-3-phosphate acyltransferase

Genes in the diagram
GPAM

Metabolites
CDP-DG(22:5(4Z,7Z,10Z,13Z,16Z)/18:0); Coenzyme A; Cytidine monophosphate; Cytidine triphosphate; Dihydroxyacetone phosphate; Glycerol 3-phosphate; Hydrogen Ion; LysoPA(22:5(4Z,7Z,10Z,13Z,16Z)/0:0); NAD; NADH; Osbondoyl-CoA; PA(22:5(4Z,7Z,10Z,13Z,16Z)/14:0); PG(16:0/16:0); Phosphate; Pyrophosphate; Tetradecanoyl-CoA ; Water

Reactions among these elements
1. Dihydroxyacetone phosphate + NADH => Glycerol 3-phosphate + NAD; enzyme: Glycerol-3-phosphate dehydrogenase [NAD(+)], cytoplasmic (GPD1)
2. Osbondoyl-CoA + Glycerol 3-phosphate => Coenzyme A + LysoPA(22:5(4Z,7Z,10Z,13Z,16Z)/0:0); enzyme: Glycerol-3-phosphate acyltransferase (GPAM)

References
PMID 16678169, PMID 21173190, PMID 22409430, PMID 18238778, PMID 16460752, PMID 24549054, PMID 7772607, PMID 14702039, PMID 17974005